Inositol phosphate metabolism in Staphylococcus aureus M1063
Subsystem of AGORA2 Staphylococcus aureus M1063, a genome-scale metabolic model of Staphylococcus aureus M1063, version 2.01. It holds 3 reactions and 1 gene.

- H2O + 1D-myo-inositol 1-phosphate(2-) => myo-inositol + phosphate in the cytosol. Myo-Inositol 1-Phosphatase (EC 3.1.3.25), encoded by U5G_RS13740. Rhea 27673; KEGG R01185; MetaNetX MNXR101570.
- H2O + 1D-myo-inositol 3-phosphate(2-) => myo-inositol + phosphate in the cytosol. Myo-Inositol 3-Phosphatase (EC 3.1.3.25), encoded by U5G_RS13740. Rhea 30742; KEGG R01187; MetaNetX MNXR101574.
- H2O + 1D-myo-inositol 4-phosphate(2-) => myo-inositol + phosphate in the cytosol. Myo-Inositol 4-Phosphatase (EC 3.1.3.25), encoded by U5G_RS13740. Rhea 30738; KEGG R01186; MetaNetX MNXR101579.